Nucleotide Salvage Pathway in an organism or community that the file does not name
Subsystem of SRR9275479.asm1 (Gibbons-Lab/2021_microbiome_course_data), a genome-scale metabolic model of an organism or community that the file does not name. It holds 94 reactions and 41 genes.
The model file names no subsystems; reactions are grouped by the subsystem or pathway that their identifiers have in BiGG, VMH, KEGG or MetaCyc, so a group may be only a fragment of its pathway.

reaction | equation | compartment | EC | gene rule | PMID
3'-nucleotidase (UMP) (periplasm) | 3 UMP + H2O -> Phosphate + Uridine | periplasm | 3.1.3.6 | k141_30_31 | -
3'-nucleotidase (CMP) (periplasm) | 3 CMP + H2O -> Cytidine + Phosphate | periplasm | 3.1.3.6 | k141_30_31 | -
3'-nucleotidase (AMP) (periplasm) | 3 AMP + H2O -> Adenosine + Phosphate | periplasm | 3.1.3.6 | k141_30_31 | -
3'-nucleotidase (GMP) (periplasm) | Guanosine 3 phosphate + H2O -> Guanosine + Phosphate | periplasm | 3.1.3.6 | k141_30_31 | -
Adenylate kinase | AMP + ATP <-> 2 ADP | cytosol | 2.7.4.3 | k141_28_289 | -
Adentylate kinase (GTP) | AMP + GTP <-> ADP + GDP | cytosol | 2.7.4.10, 2.7.4.4 | k141_28_289 or k141_28_89 | -
Adenylate cyclase | ATP -> CAMP + Diphosphate | cytosol | 4.6.1.1 | k141_31_76 | -
3',5'-cyclic-nucleotide phosphodiesterase | CAMP + H2O -> AMP + H+ | cytosol | 3.1.4.17, 3.1.4.53 | - | -
Adenosine kinase | Adenosine + ATP -> ADP + AMP + H+ | cytosol | 2.7.1.20, 2.7.1.74 | k141_28_289 | -
ADPribose diphosphatase | ADPribose + H2O -> AMP + 2 H+ + Alpha-D-Ribose 5-phosphate | cytosol | 3.6.1.13 | k141_15_134 | -
Adenine phosphoribosyltransferase | Adenine + 5-Phospho-alpha-D-ribose 1-diphosphate -> AMP + Diphosphate | cytosol | 2.4.2.7, 2.4.2.8 | k141_15_5 or k141_28_224 | -
Ap4A synthetase | 2 ATP + H+ -> P1,P4-Bis(5'-adenosyl) tetraphosphate + Diphosphate | cytosol | 2.7.7 | k141_28_255 | -
Ap4A hydrolase | P1,P4-Bis(5'-adenosyl) tetraphosphate + H2O -> 2 ADP + 2 H+ | cytosol | 3.6.1.41 | - | -
ATP amine hydrolysis (spontaneous) | ATP + H2O + H+ -> ITP + Ammonium | cytosol | 3.5.4.17, 3.5.4.18 | none (spontaneous) | -
Adentylate kinase (ITP) | AMP + ITP <-> ADP + IDP | cytosol | - | k141_28_289 | -
Nucleoside triphosphate pyrophosphorylase (itp) | H2O + ITP -> H+ + IMP + Diphosphate | cytosol | 3.6.1.-, 3.6.1.8, 3.6.1.9 | k141_35_232 | -
Cytidylate kinase (CMP) | ATP + CMP <-> ADP + CDP | cytosol | 2.7.4.14, 2.7.4.25 | k141_32_4 | -
Nucleoside-diphosphate kinase (ATP:CDP) | ATP + CDP <-> ADP + CTP | cytosol | 2.7.4.6 | k141_28_289 | -
Nucleoside-triphosphatase (CTP) | CTP + H2O -> CDP + H+ + Phosphate | cytosol | 3.6.1.15, 3.6.1.5 | k141_35_231 | -
Pyruvate kinase(4) | CDP + H+ + Phosphoenolpyruvate -> CTP + Pyruvate | cytosol | 2.7.1.40 | k141_15_138 | -
Nucleoside triphosphate pyrophosphorylase (ctp) | CTP + H2O -> CMP + H+ + Diphosphate | cytosol | 3.6.1.65, 3.6.1.8, 3.6.1.9 | k141_21_28 | -
Ribonucleoside triphosphate reductase  CTP | CTP + Reduced thioredoxin -> DCTP + H2O + Oxidized thioredoxin | cytosol | 1.17.4.2 | k141_21_15 or k141_6_5 or (k141_21_14 and k141_21_15) | -
DCTP deaminase | DCTP + H2O + H+ -> DUTP + Ammonium | cytosol | 3.5.4.13 | k141_18_12 or k141_28_214 | -
DUTP diphosphatase | DUTP + H2O -> DUMP + H+ + Diphosphate | cytosol | 3.6.1.-, 3.6.1.23, 3.6.1.9 | k141_31_127 or k141_31_42 or k141_35_232 | -
5'-nucleotidase (dUMP) | DUMP + H2O -> Deoxyuridine + Phosphate | cytosol | 3.1.3.5, 3.1.3.89 | k141_28_84 | -
Deoxyuridine kinase (ATP:Deoxyuridine) | ATP + Deoxyuridine -> ADP + DUMP + H+ | cytosol | 2.7.1.145, 2.7.1.21 | - | -
Thymidylate synthase | DUMP + 5,10-Methylenetetrahydrofolate -> 7,8-Dihydrofolate + DTMP | cytosol | 2.1.1.45 | k141_28_243 | -
DTMP kinase | ATP + DTMP <-> ADP + DTDP | cytosol | 2.7.4.12, 2.7.4.13, 2.7.4.9 | k141_35_164 | -
Nucleoside-diphosphate kinase (ATP:dTDP) | ATP + DTDP <-> ADP + DTTP | cytosol | 2.7.4.6 | k141_28_289 | -
Nucleoside triphosphate pyrophosphorylase (dttp) | DTTP + H2O -> DTMP + H+ + Diphosphate | cytosol | 3.6.1.19, 3.6.1.9 | k141_31_127 | -
5'-nucleotidase (dTMP) | DTMP + H2O -> Phosphate + Thymidine | cytosol | 3.1.3.35, 3.1.3.5, 3.1.3.89 | k141_28_84 | -
Thymidine kinase (ATP:thymidine) | ATP + Thymidine -> ADP + DTMP + H+ | cytosol | 2.7.1.145, 2.7.1.21 | k141_35_164 | -
Thymidine phosphorylase | Phosphate + Thymidine <-> 2-Deoxy-D-ribose 1-phosphate + Thymine | cytosol | 2.4.2.2, 2.4.2.4 | - | -
Purine-nucleoside phosphorylase (Deoxyinosine) | Deoxyinosine + Phosphate <-> 2-Deoxy-D-ribose 1-phosphate + Hypoxanthine | cytosol | 2.4.2.1, 2.4.2.4 | - | -
Hypoxanthine phosphoribosyltransferase (Hypoxanthine) | Hypoxanthine + 5-Phospho-alpha-D-ribose 1-diphosphate -> IMP + Diphosphate | cytosol | 2.4.2.8 | k141_28_224 | -
RE2954 | DTDP + H+ + Phosphoenolpyruvate -> DTTP + Pyruvate | cytosol | - | k141_15_138 | -
Uridylate kinase (dUMP) | ATP + DUMP <-> ADP + DUDP | cytosol | 2.7.4.13, 2.7.4.4, 2.7.4.9 | k141_15_29 or k141_32_4 or k141_35_164 | -
Nucleoside-diphosphate kinase (ATP:dUDP) | ATP + DUDP <-> ADP + DUTP | cytosol | 2.7.4.6 | k141_28_289 | -
Nucleoside-diphosphate kinase (ATP:dCDP) | ATP + DCDP <-> ADP + DCTP | cytosol | 2.7.4.6 | k141_28_289 | -
Nucleoside triphosphate pyrophosphorylase (dctp) | DCTP + H2O -> DCMP + H+ + Diphosphate | cytosol | 3.6.1.12, 3.6.1.65, 3.6.1.9 | k141_21_28 or k141_31_127 | -
Cytidylate kinase (dCMP) | ATP + DCMP <-> ADP + DCDP | cytosol | 2.7.4.13, 2.7.4.14, 2.7.4.25 | k141_32_4 | -
Ribonucleoside-triphosphate reductase (CTP) (flavodoxin) | CTP + Flavodoxin (reduced) - obsolete -> DCTP + Flavodoxin (oxidized) - obsolete + H2O | cytosol | - | k141_21_15 or (k141_21_14 and k141_21_15) | -
Ribonucleoside-diphosphate reductase (CDP) | CDP + Reduced thioredoxin -> DCDP + H2O + Oxidized thioredoxin | cytosol | 1.17.4.1 | k141_6_5 | -
Deoxyadenylate kinase | ATP + DAMP <-> ADP + DADP | cytosol | 2.7.4.11, 2.7.4.13, 2.7.4.3 | k141_28_289 | -
Nucleoside-diphosphate kinase (ATP:dADP) | ATP + DADP <-> ADP + DATP | cytosol | 2.7.4.6 | k141_28_289 | -
DATP amine hydrolysis (spontaneous) | DATP + H2O + H+ -> DITP(4-) + Ammonium | cytosol | - | none (spontaneous) | -
Nucleoside triphosphate pyrophosphorylase (ditp) | DITP(4-) + H2O -> DIMP C10H12N4O7P + H+ + Diphosphate | cytosol | 3.6.1.-, 3.6.1.66 | k141_35_232 | -
5'-nucleotidase (dIMP) | DIMP C10H12N4O7P + H2O -> Deoxyinosine + Phosphate | cytosol | - | - | -
Deoxycytidine deaminase | Deoxycytidine + H2O + H+ -> Deoxyuridine + Ammonium | cytosol | 3.5.4.5 | k141_28_214 | -
Diguanylate cyclase | 2 GTP -> Cyclic diguanosine monophosphate + 2 Diphosphate | cytosol | - | k141_14_20 or k141_15_150 or k141_28_230 or k141_35_279 | -
Dihydrouracil dehydrogenase (NAD) | 5,6-dihydrouracil + NAD+ <-> H+ + NADH + Uracil | cytosol | 1.3.1.1 | k141_35_65 | -
Uracil phosphoribosyltransferase | 5-Phospho-alpha-D-ribose 1-diphosphate + Uracil -> Diphosphate + UMP | cytosol | 2.4.2.9 | k141_35_130 | -
5'-nucleotidase (UMP) | H2O + UMP -> Phosphate + Uridine | cytosol | 3.1.3.5 | k141_28_84 | -
UMP kinase | ATP + UMP <-> ADP + UDP | cytosol | 2.7.4.14, 2.7.4.22, 2.7.4.4 | k141_15_29 or k141_32_4 or (k141_15_29 and k141_32_4) | -
GTP diphosphohydrolase | GTP + 2 H2O -> GMP + 2 H+ + 2 Phosphate | cytosol | 3.6.1.5 | k141_31_41 | -
Guanylate kinase (GMP:ATP) | ATP + GMP <-> ADP + GDP | cytosol | 2.7.4.8 | k141_28_89 | -
GTP amine hydrolysis (spontaneous) | GTP + H2O + H+ -> Ammonium + XTP | cytosol | - | none (spontaneous) | -
Nucleoside triphosphate pyrophosphorylase (xtp) | H2O + XTP -> H+ + Diphosphate + Xanthosine 5'-phosphate | cytosol | 3.6.1.-, 3.6.1.66 | k141_35_232 | -
Guanylate cyclase | GTP -> 3',5'-Cyclic GMP + Diphosphate | cytosol | 4.6.1.1, 4.6.1.2 | k141_14_20 or k141_28_230 | -
3',5'-cyclic-nucleotide phosphodiesterase | 3',5'-Cyclic GMP + H2O -> GMP + H+ | cytosol | 3.1.4.17, 3.1.4.35 | k141_14_20 or k141_28_230 | -
Inosine hydrolase | H2O + Inosine -> Hypoxanthine + D-Ribose | cytosol | 3.2.2.1, 3.2.2.2, 3.2.2.8 | k141_19_117 or k141_31_226 | -
Linear diguanylate phosphodiesterase | 5-Phosphoguanylyl(3->5)guanosine + H2O -> 2 GMP + H+ | cytosol | - | k141_14_20 | -
Nucleoside-diphosphate kinase (ATP:GDP) | ATP + GDP <-> ADP + GTP | cytosol | 2.7.4.6 | k141_28_289 | -
Nucleoside-diphosphate kinase (ATP:UDP) | ATP + UDP <-> ADP + UTP | cytosol | 2.7.4.6 | k141_28_289 | -
Nucleoside triphosphate pyrophosphorylase (utp) | H2O + UTP -> H+ + Diphosphate + UMP | cytosol | 3.6.1.8, 3.6.1.9 | k141_35_232 | -
Ribonucleoside triphosphate reductase  UTP | Reduced thioredoxin + UTP -> DUTP + H2O + Oxidized thioredoxin | cytosol | 1.17.4.2 | k141_21_15 or k141_6_5 or (k141_21_14 and k141_21_15) | -
Ribonucleoside-triphosphate reductase (UTP) (flavodoxin) | Flavodoxin (reduced) - obsolete + UTP -> DUTP + Flavodoxin (oxidized) - obsolete + H2O | cytosol | - | k141_21_15 or (k141_21_14 and k141_21_15) | -
Nicotinate-nucleotide adenylyltransferase | ATP + H+ + Nicotinate D-ribonucleotide <-> Deamino-NAD+ + Diphosphate | cytosol | 2.7.7.1, 2.7.7.18 | k141_32_144 | -
5'-nucleotidase (UMP) | H2O + UMP -> Phosphate + Uridine | periplasm | 3.1.3.5 | k141_30_31 | -
5'-nucleotidase (CMP) | CMP + H2O -> Cytidine + Phosphate | periplasm | 3.1.3.5, 3.1.3.91 | k141_30_31 | -
5'-nucleotidase (AMP) | AMP + H2O -> Adenosine + Phosphate | periplasm | 3.1.3.5 | k141_30_31 | -
5'-nucleotidase (GMP) | GMP + H2O -> Guanosine + Phosphate | periplasm | 3.1.3.5 | k141_30_31 | -
Nucleoside-triphosphatase (GTP) | GTP + H2O -> GDP + H+ + Phosphate | cytosol | 3.6.1.15, 3.6.1.5, 3.6.5.1, 3.6.5.2, 3.6.5.3, 3.6.5.4, 3.6.5.5, 3.6.5.6 | k141_28_277 or k141_28_96 or k141_31_154 or (k141_28_95 and k141_28_96) | -
Nucleoside triphosphate pyrophosphorylase (gtp) | GTP + H2O -> GMP + H+ + Diphosphate | cytosol | 3.6.1.-, 3.6.1.8, 3.6.1.9 | k141_21_28 or k141_35_232 | -
Nucleoside triphosphate tripolyhydrolase | GTP + H2O -> Guanosine + Inorganic triphosphate | cytosol | - | k141_28_134 | -
Purine-nucleoside phosphorylase (Guanosine) | Guanosine + Phosphate <-> Guanine + Alpha-D-Ribose 1-phosphate | cytosol | 2.4.2.1, 2.4.2.15 | - | -
Guanine deaminase | Guanine + H2O + H+ -> Ammonium + Xanthine | cytosol | 3.5.4.3 | k141_18_9 | -
Purine-nucleoside phosphorylase (Xanthosine) | Phosphate + Xanthosine <-> Alpha-D-Ribose 1-phosphate + Xanthine | cytosol | 2.4.2.-, 2.4.2.1 | - | -
Xanthine phosphoribosyltransferase | 5-Phospho-alpha-D-ribose 1-diphosphate + Xanthine -> Diphosphate + Xanthosine 5'-phosphate | cytosol | 2.4.2.22, 2.4.2.8 | k141_15_123 or k141_28_224 | -
Guanine phosphoribosyltransferase | Guanine + 5-Phospho-alpha-D-ribose 1-diphosphate -> GMP + Diphosphate | cytosol | 2.4.2.22, 2.4.2.7, 2.4.2.8 | k141_15_5 or k141_28_224 | -
Pyruvate kinase(2) | H+ + Phosphoenolpyruvate + UDP -> Pyruvate + UTP | cytosol | 2.7.1.40 | k141_15_138 | -
Pyruvate kinase(3) | GDP + H+ + Phosphoenolpyruvate -> GTP + Pyruvate | cytosol | 2.7.1.40 | k141_15_138 | -
Ribonucleoside-diphosphate reductase (ADP) | ADP + Reduced thioredoxin -> DADP + H2O + Oxidized thioredoxin | cytosol | 1.17.4.1 | k141_6_5 | -
Ribonucleoside-diphosphate reductase (GDP) | GDP + Reduced thioredoxin -> DGDP + H2O + Oxidized thioredoxin | cytosol | 1.17.4.1 | k141_6_5 | -
Deoxyguanylate kinase (dGMP:ATP) | ATP + DGMP <-> ADP + DGDP | cytosol | 2.7.4.12, 2.7.4.13, 2.7.4.8 | k141_28_89 | -
Nucleoside-diphosphate kinase (ATP:dGDP) | ATP + DGDP <-> ADP + DGTP | cytosol | 2.7.4.6 | k141_28_289 | -
Nucleoside triphosphate pyrophosphorylase (dgtp) | DGTP + H2O -> DGMP + H+ + Diphosphate | cytosol | 3.6.1.-, 3.6.1.19, 3.6.1.9 | k141_21_28 or k141_35_232 | -
Nucleoside triphosphate tripolyhydrolase | DGTP + H2O -> Deoxyguanosine + Inorganic triphosphate | cytosol | 3.1.5.1 | k141_28_134 | -
Ribonucleoside-diphosphate reductase (UDP) | Reduced thioredoxin + UDP -> DUDP + H2O + Oxidized thioredoxin | cytosol | 1.17.4.1 | k141_6_5 | -
Ribonucleoside triphosphate reductase  ATP | ATP + Reduced thioredoxin -> DATP + H2O + Oxidized thioredoxin | cytosol | 1.17.4.2 | k141_21_15 or k141_6_5 or (k141_21_14 and k141_21_15) | -
Ribonucleoside-triphosphate reductase (ATP) (flavodoxin) | ATP + Flavodoxin (reduced) - obsolete -> DATP + Flavodoxin (oxidized) - obsolete + H2O | cytosol | - | k141_21_15 or (k141_21_14 and k141_21_15) | -
Ribonucleoside triphosphate reductase  GTP | GTP + Reduced thioredoxin -> DGTP + H2O + Oxidized thioredoxin | cytosol | 1.17.4.2 | k141_21_15 or k141_6_5 or (k141_21_14 and k141_21_15) | -
Ribonucleoside-triphosphate reductase (GTP) (flavodoxin) | Flavodoxin (reduced) - obsolete + GTP -> DGTP + Flavodoxin (oxidized) - obsolete + H2O | cytosol | - | k141_21_15 or (k141_21_14 and k141_21_15) | -
Xanthosine hydrolase | H2O + Xanthosine -> D-Ribose + Xanthine | cytosol | 3.2.2.1 | k141_31_226 | -